Heme synthesis in Helicobacter pylori B45
Subsystem of AGORA2 Helicobacter pylori B45, a genome-scale metabolic model of Helicobacter pylori B45, version 2.01. It holds 8 reactions and 7 genes.
Reactions are grouped by the subsystem they have in other AGORA2 strains.

reaction | equation | compartment | EC | gene rule | PMID
Ferrochelatase, Cytosol | Fe2+ + Protoporphyrin -> 2 H+ + Protoheme | cytoplasm | - | HPB45_RS07945 | -
glutamate-1-semialdehyde aminotransferase | L-Glutamate 1-semialdehyde <-> 5-Amino-4-oxopentanoate | cytoplasm | 5.4.3.8 | HPB45_RS06825 | -
Porphobilinogen Synthase | 2 5-Amino-4-oxopentanoate -> 2 H2O + H+ + Porphobilinogen | cytoplasm | 4.2.1.24 | HPB45_RS02650 | -
Hydroxymethylbilane Synthase | H2O + 4 Porphobilinogen -> Hydroxymethylbilane + 4 Ammonium | cytoplasm | 2.5.1.61, 4.3.1.8 | HPB45_RS06480 | -
Uroporphyrinogen-Iii Synthase | Hydroxymethylbilane -> H2O + Uroporphyrinogen III | cytoplasm | 4.2.1.75 | HPB45_RS03890 | -
Uroporphyrinogen Decarboxylase (Uroporphyrinogen Iii) | 4 H+ + Uroporphyrinogen III -> 4 CO2 + Coproporphyrinogen III | cytoplasm | 4.1.1.37 | HPB45_RS05145 | -
Coproporphyrinogen Oxidase (O2 Required) | Coproporphyrinogen III + 2 H+ + O2 -> 2 CO2 + 2 H2O + Protoporphyrinogen IX | cytoplasm | 1.3.3.3 | HPB45_RS03880 | -
uroporphyrinogen decarboxylase (uroporphyrinogen I) | UroporphyrinogenI + 4 H+ -> 4 CO2 + Coproporphyrinogen I | cytoplasm | 4.1.1.37 | HPB45_RS05145 | -

Genes: HPB45_RS03880, HPB45_RS07945, HPB45_RS06825, HPB45_RS06480, HPB45_RS02650, HPB45_RS03890, HPB45_RS05145